# Terpenoid backbone biosynthesis - Acinetobacter baumannii TCDC-AB0715
KEGG pathway abd00900
Organism: Acinetobacter baumannii TCDC-AB0715 (Prokaryotes > Bacteria > other Gammaproteobacteria > Acinetobacter)
Projected from a reference pathway through KEGG orthologs, so not all of it need apply to this organism.
Class: Metabolism > Metabolism of terpenoids and polyketides

Terpenoids, also known as isoprenoids, are a large class of natural products consisting of isoprene (C5) units. There are two biosynthetic pathways, the mevalonate pathway and the non-mevalonate pathway or the MEP/DOXP pathway, for the terpenoid building blocks: isopentenyl diphosphate (IPP) and dimethylallyl diphosphate (DMAPP). The action of prenyltransferases then generates higher-order building blocks: geranyl diphosphate (GPP), farsenyl diphosphate (FPP), and geranylgeranyl diphosphate (GGPP), which are the precursors of monoterpenoids (C10), sesquiterpenoids (C15), and diterpenoids (C20), respectively. Condensation of these building blocks gives rise to the precursors of sterols (C30) and carotenoids (C40). The MEP/DOXP pathway is absent in higher animals and fungi, but in green plants the MEP/DOXP and mevalonate pathways co-exist in separate cellular compartments. The MEP/DOXP pathway, operating in the plastids, is responsible for the formation of essential oil monoterpenes and linalyl acetate, some sesquiterpenes, diterpenes, and carotenoids and phytol. The mevalonate pathway, operating in the cytosol, gives rise to triterpenes, sterols, and most sesquiterpenes.

C5 isoprenoid biosynthesis, non-mevalonate pathway (module M00096, partly present)
1) D-Glyceraldehyde 3-phosphate + Pyruvate <=> 1-Deoxy-D-xylulose 5-phosphate. Pyruvate + D-Glyceraldehyde 3-phosphate <=> 1-Deoxy-D-xylulose 5-phosphate + CO2 (R05636, EC 2.2.1.7). Catalysed by 1-deoxy-D-xylulose-5-phosphate synthase: dxs (ABTW07_3519).
2) 1-Deoxy-D-xylulose 5-phosphate => 2-C-Methyl-D-erythritol 4-phosphate. 2-C-Methyl-D-erythritol 4-phosphate + NADP+ <=> 1-Deoxy-D-xylulose 5-phosphate + NADPH + H+ (R05688, EC 1.1.1.267). Catalysed by 1-deoxy-D-xylulose-5-phosphate reductoisomerase: ABTW07_2300.
3) 2-C-Methyl-D-erythritol 4-phosphate => 4-(Cytidine 5'-diphospho)-2-C-methyl-D-erythritol. 2-C-Methyl-D-erythritol 4-phosphate + CTP <=> 4-(Cytidine 5'-diphospho)-2-C-methyl-D-erythritol + Diphosphate (R05633, EC 2.7.7.60). Catalysed by 2-C-methyl-D-erythritol 4-phosphate cytidylyltransferase: ABTW07_2216.
4) 4-(Cytidine 5'-diphospho)-2-C-methyl-D-erythritol => 2-Phospho-4-(cytidine 5'-diphospho)-2-C-methyl-D-erythritol. 4-(Cytidine 5'-diphospho)-2-C-methyl-D-erythritol + ATP <=> 2-Phospho-4-(cytidine 5'-diphospho)-2-C-methyl-D-erythritol + ADP (R05634, EC 2.7.1.148). Catalysed by 4-diphosphocytidyl-2-C-methyl-D-erythritol kinase: ispE (ABTW07_0819).
5) 2-Phospho-4-(cytidine 5'-diphospho)-2-C-methyl-D-erythritol => 2-C-Methyl-D-erythritol 2,4-cyclodiphosphate. 2-Phospho-4-(cytidine 5'-diphospho)-2-C-methyl-D-erythritol <=> 2-C-Methyl-D-erythritol 2,4-cyclodiphosphate + CMP (R05637, EC 4.6.1.12). Catalysed by 2-C-methyl-D-erythritol 2,4-cyclodiphosphate synthase: ispF (ABTW07_2311).
6) 2-C-Methyl-D-erythritol 2,4-cyclodiphosphate => 1-Hydroxy-2-methyl-2-butenyl 4-diphosphate. 2-C-Methyl-D-erythritol 2,4-cyclodiphosphate + 2 Reduced ferredoxin <=> 1-Hydroxy-2-methyl-2-butenyl 4-diphosphate + H2O + 2 Oxidized ferredoxin (R08689, EC 1.17.7.1). Catalysed by (E)-4-hydroxy-3-methylbut-2-enyl-diphosphate synthase: ispG (ABTW07_0541). Alternatively: 1-Hydroxy-2-methyl-2-butenyl 4-diphosphate + H2O + Oxidized flavodoxin <=> 2-C-Methyl-D-erythritol 2,4-cyclodiphosphate + Reduced flavodoxin (R10859, EC 1.17.7.3). Catalysed by (E)-4-hydroxy-3-methylbut-2-enyl-diphosphate synthase: ispG.
7) 1-Hydroxy-2-methyl-2-butenyl 4-diphosphate => Isopentenyl diphosphate. 1-Hydroxy-2-methyl-2-butenyl 4-diphosphate + 2 Reduced ferredoxin + 2 H+ <=> Isopentenyl diphosphate + 2 Oxidized ferredoxin + H2O (R05884, EC 1.17.7.4). Catalysed by 4-hydroxy-3-methylbut-2-en-1-yl diphosphate reductase: ispH (ABTW07_3584).
8) Isopentenyl diphosphate <=> Dimethylallyl diphosphate. Reaction R01123. No gene is listed for this step.

C10-C20 isoprenoid biosynthesis, bacteria (module M00364, partly present)
1) Dimethylallyl diphosphate + Isopentenyl diphosphate => Geranyl diphosphate. Dimethylallyl diphosphate + Isopentenyl diphosphate <=> Diphosphate + Geranyl diphosphate (R01658, EC 2.5.1.1). Catalysed by farnesyl diphosphate synthase: ABTW07_3233.
2) Geranyl diphosphate + Isopentenyl diphosphate => trans,trans-Farnesyl diphosphate. Geranyl diphosphate + Isopentenyl diphosphate <=> Diphosphate + trans,trans-Farnesyl diphosphate (R02003, EC 2.5.1.10). Catalysed by farnesyl diphosphate synthase: ABTW07_3233.
3) trans,trans-Farnesyl diphosphate + Isopentenyl diphosphate => Geranylgeranyl diphosphate. Reaction R02061. No gene is listed for this step.

Further reactions
  Acetyl-CoA <=> Acetoacetyl-CoA. 2 Acetyl-CoA <=> CoA + Acetoacetyl-CoA (R00238, EC 2.3.1.9). Catalysed by acetyl-CoA C-acetyltransferase: ABTW07_2454, ABTW07_3311, ABTW07_3320, ABTW07_1980.
  1-Hydroxy-2-methyl-2-butenyl 4-diphosphate => Dimethylallyl diphosphate. Dimethylallyl diphosphate + 2 Oxidized ferredoxin + H2O <=> 1-Hydroxy-2-methyl-2-butenyl 4-diphosphate + 2 Reduced ferredoxin + 2 H+ (R08210, EC 1.17.7.4). Catalysed by 4-hydroxy-3-methylbut-2-en-1-yl diphosphate reductase: ispH.
  trans,trans-Farnesyl diphosphate => di-trans,poly-cis-Undecaprenyl diphosphate. trans,trans-Farnesyl diphosphate + 8 Isopentenyl diphosphate <=> di-trans,poly-cis-Undecaprenyl diphosphate + 8 Diphosphate (R06447, EC 2.5.1.31). Catalysed by undecaprenyl diphosphate synthase: ABTW07_2302.
  trans,trans-Farnesyl diphosphate => all-trans-Octaprenyl diphosphate. trans,trans-Farnesyl diphosphate + 5 Isopentenyl diphosphate <=> all-trans-Octaprenyl diphosphate + 5 Diphosphate (R09248, EC 2.5.1.90). Catalysed by octaprenyl-diphosphate synthase: ABTW07_3205.
